filtered-Reactions.tbl (DriesClose/Validation-PaRMMoSaHN): CDP-diacylglycerol biosynthesis III
Organism: an organism or community that the file does not name
17 reactions and 2 genes.

- H+ + NADH + Glycerone-phosphate => NAD + Glycerol-3-phosphate in the cytosol. sn-Glycerol-3-phosphate:NAD+ 2-oxidoreductase (EC 1.1.1.8), encoded by KDHFCO_05840.
- H+ + NADPH + Glycerone-phosphate => NADP + Glycerol-3-phosphate in the cytosol. sn-Glycerol-3-phosphate:NADP+ 2-oxidoreductase (EC 1.1.1.94), encoded by KDHFCO_05840.
- CTP + 1,2-diacyl-sn-glycerol 3-phosphate <=> PPi + H+ + CDP-diacylglycerol in the cytosol. CTP:phosphatidate cytidyltransferase (EC 2.7.7.41), encoded by KDHFCO_12530.
- CTP + 1,2-didodecanoyl-sn-glycerol 3-phosphate => PPi + H+ + CDP-1,2-didodecanoylglycerol in the cytosol. CDP-diacylglycerol synthetase (n-C12:0) (EC 2.7.7.41), encoded by KDHFCO_12530.
- CTP + 1,2-ditetradecanoyl-sn-glycerol 3-phosphate => PPi + H+ + CDP-1,2-ditetradecanoylglycerol in the cytosol. CDP-diacylglycerol synthetase (n-C14:0) (EC 2.7.7.41), encoded by KDHFCO_12530.
- CTP + 1,2-ditetradec-7-enoyl-sn-glycerol 3-phosphate => PPi + H+ + CDP-1,2-ditetradec-7-enoylglycerol in the cytosol. CDP-diacylglycerol synthetase (n-C14:1) (EC 2.7.7.41), encoded by KDHFCO_12530.
- CTP + 1,2-dihexadecanoyl-sn-glycerol 3-phosphate => PPi + H+ + CDP-1,2-dihexadecanoylglycerol in the cytosol. CDP-diacylglycerol synthetase (n-C16:0) (EC 2.7.7.41), encoded by KDHFCO_12530.
- CTP + 1,2-dihexadec-9-enoyl-sn-glycerol 3-phosphate => PPi + H+ + CDP-1,2-dihexadec-9-enoylglycerol in the cytosol. CDP-diacylglycerol synthetase (n-C16:1) (EC 2.7.7.41), encoded by KDHFCO_12530.
- CTP + 1,2-dioctadecanoyl-sn-glycerol 3-phosphate => PPi + H+ + CDP-1,2-dioctadecanoylglycerol in the cytosol. CDP-diacylglycerol synthetase (n-C18:0) (EC 2.7.7.41), encoded by KDHFCO_12530.
- CTP + 1,2-dioctadec-11-enoyl-sn-glycerol 3-phosphate => PPi + H+ + CDP-1,2-dioctadec-11-enoylglycerol in the cytosol. CDP-diacylglycerol synthetase (n-C18:1) (EC 2.7.7.41), encoded by KDHFCO_12530.
- CTP + 1,2-diisoheptadecanoyl-sn-glycerol 3-phosphate <=> PPi + H+ + CDP-1,2-diisoheptadecanoylglycerol in the cytosol. isoheptadecanoyl-phosphatidate cytidylyltransferase (EC 2.7.7.41), encoded by KDHFCO_12530.
- CTP + 1,2-dianteisoheptadecanoyl-sn-glycerol 3-phosphate <=> PPi + H+ + CDP-1,2-dianteisoheptadecanoylglycerol in the cytosol. anteisoheptadecanoyl-phosphatidate cytidylyltransferase (EC 2.7.7.41), encoded by KDHFCO_12530.
- CTP + 1,2-diisotetradecanoyl-sn-glycerol 3-phosphate <=> PPi + H+ + CDP-1,2-diisotetradecanoylglycerol in the cytosol. isotetradecanoyl-phosphatidate cytidylyltransferase (EC 2.7.7.41), encoded by KDHFCO_12530.
- CTP + 1,2-diisopentadecanoyl-sn-glycerol 3-phosphate <=> PPi + H+ + CDP-1,2-diisopentadecanoylglycerol in the cytosol. isopentadecanoyl-phosphatidate cytidylyltransferase (EC 2.7.7.41), encoded by KDHFCO_12530.
- CTP + 1,2-dianteisopentadecanoyl-sn-glycerol 3-phosphate <=> PPi + H+ + CDP-1,2-dianteisopentadecanoylglycerol in the cytosol. anteisopentadecanoyl-phosphatidate cytidylyltransferase (EC 2.7.7.41), encoded by KDHFCO_12530.
- CTP + 1,2-diisohexadecanoyl-sn-glycerol 3-phosphate <=> PPi + H+ + CDP-1,2-diisohexadecanoylglycerol in the cytosol. isohexadecanoyl-phosphatidate cytidylyltransferase (EC 2.7.7.41), encoded by KDHFCO_12530.
- CTP + 2-O-(3’-hydroxy)geranyl-3-O-geranyl-sn-glycerol => PPi + CDP-2-O-(3’-hydroxy)geranyl-3-O-geranyl-sn-glycerol in the cytosol. CDP-2-O-(3'-hydroxy)geranyl-3-O-geranyl-sn-glycerol synthase (EC 2.7.7.41), encoded by KDHFCO_12530.

Genes: KDHFCO_05840, KDHFCO_12530